AGORA2 Staphylococcus aureus subsp aureus 21283: Urea cycle
Organism: Staphylococcus aureus subsp aureus 21283
6 reactions and 7 genes.

- Acetyl-CoA + L-glutamate -> N-acetyl-L-glutamate(2-) + CoA + H+ in the cytosol. N-acetylglutamate synthase (EC 2.3.1.1), encoded by 904754.3.2122_19_1.peg or 904754.3.2122_19_1.peg.
- N(2)-acetyl-L-ornithine + H2O <-> Acetate + Ornithine in the cytosol. Acetylornithine deacetylase, reversible (EC 3.5.1.14, 3.5.1.16), encoded by 904754.3.1157.peg or 904754.3.2120_15.peg.
- Carbamoyl phosphate + Ornithine <-> L-citrulline + H+ + phosphate in the cytosol. ornithine carbamoyltransferase (EC 2.1.3.3), encoded by 904754.3.1472_21.peg or 904754.3.868_21.peg.
- 2-acetamido-5-oxopentanoate + NADP+ + phosphate <-> N-acetyl-L-gamma-glutamyl phosphate(3-) + H+ + NADPH in the cytosol. N-acetyl-g-glutamyl-phosphate reductase (EC 1.2.1.38), encoded by 904754.3.2123.peg.
- L-arginine + H2O -> Ornithine + Urea in the cytosol. Arginase (EC 3.5.3.1), encoded by SA21283_RS07500.
- S-Adenosylmethioninamine + Putrescine -> 5-Methylthioadenosine + H+ + Spermidine in the cytosol. Spermidine Synthase (EC 2.5.1.16), no gene assigned.

Genes: 904754.3.2122_19_1.peg, 904754.3.1157.peg, 904754.3.2120_15.peg, 904754.3.2123.peg, SA21283_RS07500, 904754.3.1472_21.peg, 904754.3.868_21.peg